Cardiolipin Biosynthesis CL(15:0/16:0/18:0/i-18:0) (SMP0279095)

Organism: Mus musculus
Category: Metabolite Pathway / Metabolic

Description
Cardiolipin (CL) is an important component of the inner mitochondrial membrane where it constitutes about 20% of the total lipid composition. It is essential for the optimal function of numerous enzymes that are involved in mitochondrial energy metabolism (Wikipedia). Cardiolipin biosynthesis occurs mainly in the mitochondria, but there also exists an alternative synthesis route for CDP-diacylglycerol that takes place in the endoplasmic reticulum. This second route may supplement this pathway. All membrane-localized enzymes are coloured dark green in the image. First, dihydroxyacetone phosphate (or glycerone phosphate) from glycolysis is used by the cytosolic enzyme glycerol-3-phosphate dehydrogenase [NAD(+)] to synthesize sn-glycerol 3-phosphate. Second, the mitochondrial outer membrane enzyme glycerol-3-phosphate acyltransferase esterifies an acyl-group to the sn-1 position of sn-glycerol 3-phosphate to form 1-acyl-sn-glycerol 3-phosphate (lysophosphatidic acid or LPA). Third, the enzyme 1-acyl-sn-glycerol-3-phosphate acyltransferase converts LPA into phosphatidic acid (PA or 1,2-diacyl-sn-glycerol 3-phosphate) by esterifying an acyl-group to the sn-2 position of the glycerol backbone. PA is then transferred to the inner mitochondrial membrane to continue cardiolipin synthesis. Fourth, magnesium-dependent phosphatidate cytidylyltransferase catalyzes the conversion of PA into CDP-diacylglycerol. Fifth, CDP-diacylglycerol--glycerol-3-phosphate 3-phosphatidyltransferase synthesizes phosphatidylglycerophosphate (PGP). Sixth, phosphatidylglycerophosphatase and protein-tyrosine phosphatase dephosphorylates PGP to form phosphatidylglycerol (PG). Last, cardiolipin synthase catalyzes the synthesis of cardiolipin by transferring a phosphatidyl group from a second CDP-diacylglycerol to PG. It requires a divalent metal cation cofactor.

References
PMID 3027100, PMID 3755721, PMID 3015943, PMID 1721057, PMID 16682971, PMID 16141072